Reactions with no subsystem in Komagataella phaffii GS115 (part 12 of 128)
Subsystem of modelPP_Humantransferin (edkerk/pcSecYeastSpecies), a genome-scale metabolic model of Komagataella phaffii GS115. It holds 18083 reactions and 849 genes.

1979. glycine-cleavage complex (lipoylprotein), mitochondrial (GCCam_no_3_fwd)
   H+ + Glycine + Lipoylprotein → CO2 + S-Aminomethyldihydrolipoylprotein  (mitochondrion)
   Genes: PAS_chr2-2_0492

1980. glycine-cleavage complex (lipoylprotein), mitochondrial (GCCam_no_3_rvs)
   CO2 + S-Aminomethyldihydrolipoylprotein → H+ + Glycine + Lipoylprotein  (mitochondrion)
   Genes: PAS_chr2-2_0492

1981. glycine-cleavage complex (lipoylprotein), mitochondrial (GCCam_no_4_fwd)
   H+ + Glycine + Lipoylprotein → CO2 + S-Aminomethyldihydrolipoylprotein  (mitochondrion)
   Genes: PAS_FragB_0009

1982. glycine-cleavage complex (lipoylprotein), mitochondrial (GCCam_no_4_rvs)
   CO2 + S-Aminomethyldihydrolipoylprotein → H+ + Glycine + Lipoylprotein  (mitochondrion)
   Genes: PAS_FragB_0009

1983. glycine-cleavage complex (lipoylprotein), mitochondrial (GCCcm_no_1_rvs)
   H+ + NADH + Lipoylprotein → NAD+ + Dihydrolipoylprotein  (mitochondrion)
   Genes: PAS_FragB_0053

1984. glycine-cleavage complex (lipoylprotein), mitochondrial (GCCcm_no_2_fwd)
   NAD+ + Dihydrolipoylprotein → H+ + NADH + Lipoylprotein  (mitochondrion)
   Genes: PAS_chr2-2_0048

1985. glycine-cleavage complex (lipoylprotein), mitochondrial (GCCcm_no_2_rvs)
   H+ + NADH + Lipoylprotein → NAD+ + Dihydrolipoylprotein  (mitochondrion)
   Genes: PAS_chr2-2_0048

1986. glycine-cleavage complex (lipoylprotein), mitochondrial (GCCcm_no_3_fwd)
   NAD+ + Dihydrolipoylprotein → H+ + NADH + Lipoylprotein  (mitochondrion)
   Genes: PAS_chr2-2_0492

1987. glycine-cleavage complex (lipoylprotein), mitochondrial (GCCcm_no_3_rvs)
   H+ + NADH + Lipoylprotein → NAD+ + Dihydrolipoylprotein  (mitochondrion)
   Genes: PAS_chr2-2_0492

1988. glycine-cleavage complex (lipoylprotein), mitochondrial (GCCcm_no_4_fwd)
   NAD+ + Dihydrolipoylprotein → H+ + NADH + Lipoylprotein  (mitochondrion)
   Genes: PAS_FragB_0009

1989. glycine-cleavage complex (lipoylprotein), mitochondrial (GCCcm_no_4_rvs)
   H+ + NADH + Lipoylprotein → NAD+ + Dihydrolipoylprotein  (mitochondrion)
   Genes: PAS_FragB_0009

1990. glycine-cleavage complex (lipoylprotein) irreversible, mitochondrial (GCCbim_no_2_fwd)
   Tetrahydrofolate + S-Aminomethyldihydrolipoylprotein → 5,10-Methylenetetrahydrofolate + Ammonium + Dihydrolipoylprotein  (mitochondrion)
   Genes: PAS_chr2-2_0048

1991. glycine-cleavage complex (lipoylprotein) irreversible, mitochondrial (GCCbim_no_3_fwd)
   Tetrahydrofolate + S-Aminomethyldihydrolipoylprotein → 5,10-Methylenetetrahydrofolate + Ammonium + Dihydrolipoylprotein  (mitochondrion)
   Genes: PAS_chr2-2_0492

1992. glycine-cleavage complex (lipoylprotein) irreversible, mitochondrial (GCCbim_no_4_fwd)
   Tetrahydrofolate + S-Aminomethyldihydrolipoylprotein → 5,10-Methylenetetrahydrofolate + Ammonium + Dihydrolipoylprotein  (mitochondrion)
   Genes: PAS_FragB_0009

1993. leucyl-tRNA synthetase, mitochondrial (LEUTRSm_no_1_fwd)
   ATP + L-Leucine + tRNA(Leu) → Diphosphate + AMP + L-Leucyl-tRNA(Leu)  (mitochondrion)
   Genes: PAS_chr1-4_0534

1994. isoleucyl-tRNA synthetase, mitochondrial (ILETRSm_no_1_fwd)
   ATP + L-Isoleucine + tRNA(Ile) → Diphosphate + AMP + L-Isoleucyl-tRNA(Ile)  (mitochondrion)
   Genes: PAS_chr2-1_0123

1995. Alanyl-tRNA synthetase (ALATRSm)
   ATP + L-Alanine + tRNA(Ala) → Diphosphate + AMP + L-Alanyl-tRNA(Ala)  (mitochondrion)

1996. D-arabitol dehydrogenase (D-ribulose-forming) (DABTDEH)
   H+ + NADH + D-ribulose → NAD+ + D-Arabitol  (cytoplasm) Closed in the default model.

1997. Ubiquitin of protein (ERAD4M)
   H2O + ATP + Ubiquitin → Diphosphate + H+ + AMP + Ubiquitin_for_Transfer  (cytoplasm)

1998. O-linked mannosyl transferase (OPMT1_no_1_fwd)
   GDP-D-mannose + (Man)1 (Ser/Thr)1 → GDP + (Man)2 (Ser/Thr)1  (Golgi)
   Genes: PAS_chr2-1_0256

1999. O-linked mannosyl transferase (OPMT2_no_1_fwd)
   GDP-D-mannose + (Man)2 (Ser/Thr)1 → GDP + (Man)3 (Ser/Thr)1  (Golgi)
   Genes: PAS_chr2-1_0256

2000. O-glycan contribution to mannan (Oglycmann)
   (Man)3 (Ser/Thr)1 → 3 Mannan  (Golgi)

2001. O-linked mannosyl transferase (OPMT2_no_2_fwd)
   GDP-D-mannose + (Man)2 (Ser/Thr)1 → GDP + (Man)3 (Ser/Thr)1  (Golgi)
   Genes: PAS_chr2-1_0212

2002. O-linked mannosyl transferase (OPMT2_no_3_fwd)
   GDP-D-mannose + (Man)2 (Ser/Thr)1 → GDP + (Man)3 (Ser/Thr)1  (Golgi)
   Genes: PAS_chr4_0777

2003. O-linked mannosyl transferase (OPMT2_no_4_fwd)
   GDP-D-mannose + (Man)2 (Ser/Thr)1 → GDP + (Man)3 (Ser/Thr)1  (Golgi)
   Genes: PAS_chr1-1_0286

2004. O-linked mannosyl transferase (OPMT2_no_5_fwd)
   GDP-D-mannose + (Man)2 (Ser/Thr)1 → GDP + (Man)3 (Ser/Thr)1  (Golgi)
   Genes: PAS_chr1-3_0138

2005. O-linked mannosyl transferase (OPMT2_no_6_fwd)
   GDP-D-mannose + (Man)2 (Ser/Thr)1 → GDP + (Man)3 (Ser/Thr)1  (Golgi)
   Genes: PAS_chr3_0215

2006. O-linked mannosyl transferase (OPMT1_no_2_fwd)
   GDP-D-mannose + (Man)1 (Ser/Thr)1 → GDP + (Man)2 (Ser/Thr)1  (Golgi)
   Genes: PAS_chr2-1_0212

2007. O-linked mannosyl transferase (OPMT1_no_3_fwd)
   GDP-D-mannose + (Man)1 (Ser/Thr)1 → GDP + (Man)2 (Ser/Thr)1  (Golgi)
   Genes: PAS_chr4_0777

2008. O-linked mannosyl transferase (OPMT1_no_4_fwd)
   GDP-D-mannose + (Man)1 (Ser/Thr)1 → GDP + (Man)2 (Ser/Thr)1  (Golgi)
   Genes: PAS_chr1-1_0286

2009. O-linked mannosyl transferase (OPMT1_no_5_fwd)
   GDP-D-mannose + (Man)1 (Ser/Thr)1 → GDP + (Man)2 (Ser/Thr)1  (Golgi)
   Genes: PAS_chr1-3_0138

2010. O-linked mannosyl transferase (OPMT1_no_6_fwd)
   GDP-D-mannose + (Man)1 (Ser/Thr)1 → GDP + (Man)2 (Ser/Thr)1  (Golgi)
   Genes: PAS_chr3_0215

2011. Carbonate dehydratase (HCO3DH_no_1_rvs)
   H2O + CO2 → H+ + Bicarbonate  (mitochondrion)
   Genes: PAS_chr4_0578

2012. sphingoid base-phosphate phosphatase (sphingosine 1-phosphate), endoplasmic reticulum (SBPP3er_no_1_fwd)
   H2O + sphingosine 1-phosphate → Phosphate + sphingosine  (endoplasmic reticulum)
   Genes: PAS_chr3_0597

2013. Glycolipid 1,6-alpha-D-mannosyltransferase, Golgi apparatus (G16MTg_no_1_fwd)
   GDP-D-mannose + beta-D-Mannosyldiacetylchitobiosyldiphosphodolichol → GDP + H+ + alpha-D-mannosyl-beta-D-mannosyl-diacetylchitobiosyldiphosphodolichol  (Golgi)
   Genes: PAS_chr3_1162

2014. Glycolipid 1,3-alpha-D-mannosyltransferase, Golgi apparatus (G13MTg_no_1_fwd)
   GDP-D-mannose + alpha-D-mannosyl-beta-D-mannosyl-diacetylchitobiosyldiphosphodolichol → GDP + H+ + (alpha-D-mannosyl)2-beta-D-mannosyl-diacetylchitobiosyldiphosphodolichol  (Golgi)
   Genes: PAS_chr3_1162

2015. Glycolipid 1,2-alpha-D-mannosyltransferase, Golgi apparatus (G12MT1g_no_1_fwd)
   GDP-D-mannose + (alpha-D-mannosyl)2-beta-D-mannosyl-diacetylchitobiosyldiphosphodolichol → GDP + H+ + (alpha-D-mannosyl)3-beta-D-mannosyl-diacetylchitodiphosphodolichol  (Golgi)
   Genes: PAS_chr3_1162

2016. Glycolipid 1,2-alpha-D-mannosyltransferase, Golgi apparatus (G12MT2g_no_1_fwd)
   GDP-D-mannose + (alpha-D-mannosyl)3-beta-D-mannosyl-diacetylchitodiphosphodolichol → GDP + H+ + (alpha-D-Mannosyl)4-beta-D-mannosyl-diacetylchitobiosyldiphosphodolichol  (Golgi)
   Genes: PAS_chr3_1162

2017. Glycolipid 1,2-alpha-D-mannosyltransferase, Golgi apparatus (G12MT2g_no_2_fwd)
   GDP-D-mannose + (alpha-D-mannosyl)3-beta-D-mannosyl-diacetylchitodiphosphodolichol → GDP + H+ + (alpha-D-Mannosyl)4-beta-D-mannosyl-diacetylchitobiosyldiphosphodolichol  (Golgi)
   Genes: PAS_chr2-2_0201

2018. Glycolipid 1,2-alpha-D-mannosyltransferase, Golgi apparatus (G12MT2g_no_3_fwd)
   GDP-D-mannose + (alpha-D-mannosyl)3-beta-D-mannosyl-diacetylchitodiphosphodolichol → GDP + H+ + (alpha-D-Mannosyl)4-beta-D-mannosyl-diacetylchitobiosyldiphosphodolichol  (Golgi)
   Genes: PAS_chr1-4_0050

2019. Glycolipid 1,2-alpha-D-mannosyltransferase, Golgi apparatus (G12MT2g_no_4_fwd)
   GDP-D-mannose + (alpha-D-mannosyl)3-beta-D-mannosyl-diacetylchitodiphosphodolichol → GDP + H+ + (alpha-D-Mannosyl)4-beta-D-mannosyl-diacetylchitobiosyldiphosphodolichol  (Golgi)
   Genes: PAS_chr2-2_0105

2020. Glycolipid 1,2-alpha-D-mannosyltransferase, Golgi apparatus (G12MT1g_no_2_fwd)
   GDP-D-mannose + (alpha-D-mannosyl)2-beta-D-mannosyl-diacetylchitobiosyldiphosphodolichol → GDP + H+ + (alpha-D-mannosyl)3-beta-D-mannosyl-diacetylchitodiphosphodolichol  (Golgi)
   Genes: PAS_chr2-2_0201

2021. Glycolipid 1,2-alpha-D-mannosyltransferase, Golgi apparatus (G12MT1g_no_3_fwd)
   GDP-D-mannose + (alpha-D-mannosyl)2-beta-D-mannosyl-diacetylchitobiosyldiphosphodolichol → GDP + H+ + (alpha-D-mannosyl)3-beta-D-mannosyl-diacetylchitodiphosphodolichol  (Golgi)
   Genes: PAS_chr1-4_0050

2022. Glycolipid 1,2-alpha-D-mannosyltransferase, Golgi apparatus (G12MT1g_no_4_fwd)
   GDP-D-mannose + (alpha-D-mannosyl)2-beta-D-mannosyl-diacetylchitobiosyldiphosphodolichol → GDP + H+ + (alpha-D-mannosyl)3-beta-D-mannosyl-diacetylchitodiphosphodolichol  (Golgi)
   Genes: PAS_chr2-2_0105

2023. Glycolipid 1,3-alpha-D-mannosyltransferase, Golgi apparatus (G13MTg_no_2_fwd)
   GDP-D-mannose + alpha-D-mannosyl-beta-D-mannosyl-diacetylchitobiosyldiphosphodolichol → GDP + H+ + (alpha-D-mannosyl)2-beta-D-mannosyl-diacetylchitobiosyldiphosphodolichol  (Golgi)
   Genes: PAS_chr2-2_0201

2024. Glycolipid 1,3-alpha-D-mannosyltransferase, Golgi apparatus (G13MTg_no_3_fwd)
   GDP-D-mannose + alpha-D-mannosyl-beta-D-mannosyl-diacetylchitobiosyldiphosphodolichol → GDP + H+ + (alpha-D-mannosyl)2-beta-D-mannosyl-diacetylchitobiosyldiphosphodolichol  (Golgi)
   Genes: PAS_chr1-4_0050

2025. Glycolipid 1,3-alpha-D-mannosyltransferase, Golgi apparatus (G13MTg_no_4_fwd)
   GDP-D-mannose + alpha-D-mannosyl-beta-D-mannosyl-diacetylchitobiosyldiphosphodolichol → GDP + H+ + (alpha-D-mannosyl)2-beta-D-mannosyl-diacetylchitobiosyldiphosphodolichol  (Golgi)
   Genes: PAS_chr2-2_0105

2026. Glycolipid 1,6-alpha-D-mannosyltransferase, Golgi apparatus (G16MTg_no_2_fwd)
   GDP-D-mannose + beta-D-Mannosyldiacetylchitobiosyldiphosphodolichol → GDP + H+ + alpha-D-mannosyl-beta-D-mannosyl-diacetylchitobiosyldiphosphodolichol  (Golgi)
   Genes: PAS_chr2-2_0201

2027. Glycolipid 1,6-alpha-D-mannosyltransferase, Golgi apparatus (G16MTg_no_3_fwd)
   GDP-D-mannose + beta-D-Mannosyldiacetylchitobiosyldiphosphodolichol → GDP + H+ + alpha-D-mannosyl-beta-D-mannosyl-diacetylchitobiosyldiphosphodolichol  (Golgi)
   Genes: PAS_chr1-4_0050

2028. Glycolipid 1,6-alpha-D-mannosyltransferase, Golgi apparatus (G16MTg_no_4_fwd)
   GDP-D-mannose + beta-D-Mannosyldiacetylchitobiosyldiphosphodolichol → GDP + H+ + alpha-D-mannosyl-beta-D-mannosyl-diacetylchitobiosyldiphosphodolichol  (Golgi)
   Genes: PAS_chr2-2_0105

2029. D-arabinose 1-dehydrogenase (NAD-dependent) (ARAB1D1_no_1_fwd)
   NAD+ + D-Arabinose → H+ + NADH + D-Arabinono-1,4-lactone  (cytoplasm)
   Genes: PAS_chr2-1_0775

2030. D-arabinono-1,4-lactone oxidase (ARAB14LO_no_1_fwd)
   Oxygen + D-Arabinono-1,4-lactone → H2O2 + D-erythro-Ascorbate  (cytoplasm)
   Genes: PAS_chr2-1_0197

2031. D-arabinono-1,4-lactone oxidase (ARAB14LO_no_1_rvs)
   H2O2 + D-erythro-Ascorbate → Oxygen + D-Arabinono-1,4-lactone  (cytoplasm)
   Genes: PAS_chr2-1_0197

2032. Dihydroneopterin monophosphate dephosphorylase (DNMPPA_no_1_fwd)
   H2O + Dihydroneopterin monophosphate → Phosphate + Dihydroneopterin  (cytoplasm)
   Genes: PAS_chr4_0405

2033. 3',5'-cyclic-nucleotide phosphodiesterase (PDE2_no_1_fwd)
   H2O + 3',5'-Cyclic dAMP → H+ + dAMP  (cytoplasm)
   Genes: PAS_FragB_0008

2034. phospholipase B (phosphatidylcholine), yeast-specific (extracellular) (pla2_2e_no_1_fwd)
   H2O + Phosphatidylcholine, yeast-specific → H+ + Average fatty acid + 1-Acyl-sn-glycerol-3-phosphocholine, yeast-specific  (extracellular)
   Genes: PAS_chr4_0153

2035. phospholipase B (1-Acyl-sn-glycerol-3-phosphocholine), yeast-specific (extracellular) (plbpc_ppe2_no_1_fwd)
   H2O + 1-Acyl-sn-glycerol-3-phosphocholine, yeast-specific → H+ + Average fatty acid + sn-glycero-3-Phosphocholine  (extracellular)
   Genes: PAS_chr4_0153

2036. phospholipase B (1-Acyl-sn-glycerol-3-phosphocholine), yeast-specific (extracellular) (plbpc_ppe2_no_2_fwd)
   H2O + 1-Acyl-sn-glycerol-3-phosphocholine, yeast-specific → H+ + Average fatty acid + sn-glycero-3-Phosphocholine  (extracellular)
   Genes: PAS_chr1-1_0009

2037. phospholipase B (phosphatidylcholine), yeast-specific (extracellular) (pla2_2e_no_2_fwd)
   H2O + Phosphatidylcholine, yeast-specific → H+ + Average fatty acid + 1-Acyl-sn-glycerol-3-phosphocholine, yeast-specific  (extracellular)
   Genes: PAS_chr2-1_0466

2038. L-sorbitol dehydrogenase (L-sorbose-producing) (SBTD_L_no_1_fwd)
   NAD+ + L-Sorbitol → H+ + NADH + L-Sorbose  (cytoplasm)
   Genes: PAS_chr1-1_0490

2039. episterol ester hydrolase, yeast-specific (extracellular) (EPISTESTH_Ppe_no_1_fwd)
   H2O + episterol ester, yeast-specific → H+ + Average fatty acid + episterol  (extracellular)
   Genes: PAS_chr2-1_0409

2040. ergosterol ester hydrolase, yeast-specific (extracellular) (ERGSTESTH_Ppe_no_1_fwd)
   H2O + ergosterol ester, yeast-specific → H+ + Average fatty acid + Ergosterol  (extracellular)
   Genes: PAS_chr2-1_0409

2041. fecosterol ester hydrolase, yeast-specific (extracellular (FECOSTESTH_Ppe_no_1_fwd)
   H2O + fecosterol ester, yeast-specific → H+ + Average fatty acid + fecosterol  (extracellular)
   Genes: PAS_chr2-1_0409

2042. lanosterol ester hydrolase, yeast-specific (extracellular) (LANOSTESTH_Ppe_no_1_fwd)
   H2O + lanosterol ester, yeast-specific → H+ + Average fatty acid + Lanosterol  (extracellular)
   Genes: PAS_chr2-1_0409

2043. zymosterol ester hydrolase, yeast-specific (extracellular) (ZYMSTESTH_Ppe_no_1_fwd)
   H2O + zymosterol ester, yeast-specific → H+ + Average fatty acid + zymosterol  (extracellular)
   Genes: PAS_chr2-1_0409

2044. Exo-1,3-beta-glucan glucohydrase (13BGHe_no_1_fwd)
   H2O + 1,3-beta-D-Glucan → D-Glucose  (extracellular)
   Genes: PAS_chr2-1_0454

2045. Exo-1,3-beta-glucan glucohydrase (13BGHe_no_2_fwd)
   H2O + 1,3-beta-D-Glucan → D-Glucose  (extracellular)
   Genes: PAS_chr4_0692

2046. acid phosphatase, extracellular (secreted) (ACP1e_no_1_fwd)
   H2O + FMN → Phosphate + Riboflavin  (extracellular)
   Genes: PAS_chr2-1_0103

2047. acetyl-CoA synthetase (ACSp_no_1_fwd)
   CoA + ATP + Acetate → Acetyl-CoA + Diphosphate + AMP  (peroxisome)
   Genes: PAS_chr2-1_0767

2048. carnitine O-acetyltransferase, reverse direction, peroxisomal (CSNATp_no_1_fwd)
   Acetyl-CoA + Carnitine → CoA + O-Acetylcarnitine  (peroxisome)
   Genes: PAS_chr3_0069

2049. carnitine O-acetyltransferase, reverse direction, peroxisomal (CSNATp_no_1_rvs)
   CoA + O-Acetylcarnitine → Acetyl-CoA + Carnitine  (peroxisome)
   Genes: PAS_chr3_0069

2050. citrate synthase (CSp_no_1_fwd)
   H2O + Acetyl-CoA + Oxaloacetate → CoA + H+ + Citrate  (peroxisome)
   Genes: PAS_chr1-1_0475

2051. malate synthase (MALSp_no_1_fwd)
   H2O + Acetyl-CoA + Glyoxylate → CoA + L-Malate + H+  (peroxisome)
   Genes: PAS_chr4_0191

2052. malate dehydrogenase, peroxisomal (MDHp_no_1_fwd)
   NAD+ + L-Malate → Oxaloacetate + H+ + NADH  (peroxisome)
   Genes: PAS_chr4_0815

2053. aspartate transaminase, peroxisomal (ASPTAp_no_1_rvs)
   Oxaloacetate + L-Glutamate → 2-Oxoglutarate + L-Aspartate  (peroxisome)
   Genes: PAS_chr4_0974

2054. L-erythro-4-Hydroxyglutamate:2-oxoglutarate aminotransferase, peroxisomal (EHGLATp_no_1_fwd)
   2-Oxoglutarate + L-erythro-4-Hydroxyglutamate → L-Glutamate + 4-Hydroxy-2-oxoglutarate  (peroxisome)
   Genes: PAS_chr4_0974

2055. tyrosine transaminase, irreversible (peroxisomal) (TYRTAip_no_1_fwd)
   L-Glutamate + 3-(4-Hydroxyphenyl)pyruvate → 2-Oxoglutarate + L-Tyrosine  (peroxisome)
   Genes: PAS_chr4_0974

2056. aspartate transaminase, peroxisomal (ASPTAp_no_1_fwd)
   2-Oxoglutarate + L-Aspartate → Oxaloacetate + L-Glutamate  (peroxisome)
   Genes: PAS_chr4_0974

2057. malate dehydrogenase, peroxisomal (MDHp_no_1_rvs)
   Oxaloacetate + H+ + NADH → NAD+ + L-Malate  (peroxisome)
   Genes: PAS_chr4_0815

2058. adenylate kinase (ADK1_no_1_fwd)
   ATP + AMP → 2 ADP  (cytoplasm)
   Genes: PAS_chr3_0257

2059. adenylate kinase (ADK1_no_1_rvs)
   2 ADP → ATP + AMP  (cytoplasm)
   Genes: PAS_chr3_0257

2060. adentylate kinase (GTP) (ADK3_no_1_fwd)
   AMP + GTP → ADP + GDP  (cytoplasm)
   Genes: PAS_chr3_0257

2061. adentylate kinase (GTP) (ADK3_no_1_rvs)
   ADP + GDP → AMP + GTP  (cytoplasm)
   Genes: PAS_chr3_0257

2062. adentylate kinase (GTP) (ADK3m_no_1_fwd)
   AMP + GTP → ADP + GDP  (mitochondrion)
   Genes: PAS_chr2-1_0111

2063. adentylate kinase (GTP) (ADK3m_no_1_rvs)
   ADP + GDP → AMP + GTP  (mitochondrion)
   Genes: PAS_chr2-1_0111

2064. aldehyde dehydrogenase (indole-3-acetaldehyde, NAD), mitochondrial (ALDD20xm_no_1_fwd)
   H2O + NAD+ + Indole-3-acetaldehyde → 2 H+ + NADH + Indole-3-acetate  (mitochondrion)
   Genes: PAS_chr2-1_0506

2065. aldehyde dehydrogenase (indole-3-acetaldehyde, NAD), mitochondrial (ALDD20xm_no_2_fwd)
   H2O + NAD+ + Indole-3-acetaldehyde → 2 H+ + NADH + Indole-3-acetate  (mitochondrion)
   Genes: PAS_chr3_0987

2066. aldehyde dehydrogenase (indole-3-acetaldehyde, NAD), mitochondrial (ALDD20xm_no_3_fwd)
   H2O + NAD+ + Indole-3-acetaldehyde → 2 H+ + NADH + Indole-3-acetate  (mitochondrion)
   Genes: PAS_chr4_0043

2067. aldehyde dehydrogenase (indole-3-acetaldehyde, NAD), mitochondrial (ALDD20xm_no_4_fwd)
   H2O + NAD+ + Indole-3-acetaldehyde → 2 H+ + NADH + Indole-3-acetate  (mitochondrion)
   Genes: PAS_chr4_0470

2068. aldehyde dehydrogenase (indole-3-acetaldehyde, NADP), mitochondrial (ALDD20ym_no_1_fwd)
   H2O + NADP + Indole-3-acetaldehyde → 2 H+ + NADPH + Indole-3-acetate  (mitochondrion)
   Genes: PAS_chr2-1_0506

2069. aldehyde dehydrogenase (indole-3-acetaldehyde, NADP), mitochondrial (ALDD20ym_no_2_fwd)
   H2O + NADP + Indole-3-acetaldehyde → 2 H+ + NADPH + Indole-3-acetate  (mitochondrion)
   Genes: PAS_chr3_0987

2070. aldehyde dehydrogenase (indole-3-acetaldehyde, NADP), mitochondrial (ALDD20ym_no_3_fwd)
   H2O + NADP + Indole-3-acetaldehyde → 2 H+ + NADPH + Indole-3-acetate  (mitochondrion)
   Genes: PAS_chr4_0043

2071. aldehyde dehydrogenase (indole-3-acetaldehyde, NADP), mitochondrial (ALDD20ym_no_4_fwd)
   H2O + NADP + Indole-3-acetaldehyde → 2 H+ + NADPH + Indole-3-acetate  (mitochondrion)
   Genes: PAS_chr4_0470

2072. aldehyde dehydrogenase (acetylaldehyde, NADP), mitochondrial (ALDD2ym_no_1_fwd)
   H2O + NADP + Acetaldehyde → 2 H+ + NADPH + Acetate  (mitochondrion)
   Genes: PAS_chr2-1_0506

2073. aldehyde dehydrogenase (acetylaldehyde, NADP), mitochondrial (ALDD2ym_no_2_fwd)
   H2O + NADP + Acetaldehyde → 2 H+ + NADPH + Acetate  (mitochondrion)
   Genes: PAS_chr3_0987

2074. aldehyde dehydrogenase (acetylaldehyde, NADP), mitochondrial (ALDD2ym_no_3_fwd)
   H2O + NADP + Acetaldehyde → 2 H+ + NADPH + Acetate  (mitochondrion)
   Genes: PAS_chr4_0043

2075. aldehyde dehydrogenase (acetylaldehyde, NADP), mitochondrial (ALDD2ym_no_4_fwd)
   H2O + NADP + Acetaldehyde → 2 H+ + NADPH + Acetate  (mitochondrion)
   Genes: PAS_chr4_0470

2076. amidase (AMID_no_1_fwd)
   H2O + 4-Guanidinobutanamide → Ammonium + 4-Guanidinobutanoate  (cytoplasm)
   Genes: PAS_chr2-1_0400

2077. amidase (AMID_no_2_fwd)
   H2O + 4-Guanidinobutanamide → Ammonium + 4-Guanidinobutanoate  (cytoplasm)
   Genes: PAS_chr3_0283

2078. amidase (AMID2_no_1_fwd)
   H2O + 2-Phenylacetamide → Ammonium + Phenylacetate  (cytoplasm)
   Genes: PAS_chr3_0283

2079. AMP nucleosidase (AMPN_no_1_fwd)
   H2O + AMP → Adenine + alpha-D-Ribose 5-phosphate  (cytoplasm)
   Genes: PAS_c121_0009

2080. arabinose reductase (ARABR_no_1_fwd)
   H+ + NADPH + L-Arabinose → NADP + L-Arabinitol  (cytoplasm)
   Genes: PAS_chr2-1_0573

2081. arabinose reductase (ARABR_no_2_fwd)
   H+ + NADPH + L-Arabinose → NADP + L-Arabinitol  (cytoplasm)
   Genes: PAS_chr3_0744

2082. L-asparaginase, extracellular (ASNNe_no_1_fwd)
   H2O + L-Asparagine → Ammonium + L-Aspartate  (extracellular)
   Genes: PAS_chr2-2_0481

2083. ATP adenylyltransferase (ATPATF2_no_1_fwd)
   H+ + ADP + GTP → Phosphate + P1-(5'-adenosyl),P4-(5'-guanosyl) tetraphosphate  (cytoplasm)
   Genes: PAS_chr1-1_0323

2084. ATP adenylyltransferase (ATPATF3_no_1_fwd)
   H+ + GDP + GTP → Phosphate + P1,P4-Bis(5'-guanosyl) tetraphosphate  (cytoplasm)
   Genes: PAS_chr1-1_0323

2085. ATP diphosphohydrolase (ATPH1_no_1_fwd)
   2 H2O + ATP → 2 H+ + 2 Phosphate + AMP  (cytoplasm)
   Genes: PAS_chr1-1_0063

2086. cystathione b-lyase, peroxisomal (CYSTLp_no_1_fwd)
   H2O + L-Cystathionine → Ammonium + Pyruvate + L-Homocysteine  (peroxisome)
   Genes: PAS_chr2-1_0358

2087. deoxycytidine deaminase (DCYTD_no_1_fwd)
   H2O + H+ + Deoxycytidine → Ammonium + Deoxyuridine  (cytoplasm)
   Genes: PAS_chr3_0726

2088. 2-dehydropantoate 2-reductase, mitochondrial (DPRm_no_1_fwd)
   H+ + NADPH + 2-Dehydropantoate → NADP + (R)-Pantoate  (mitochondrion)
   Genes: PAS_chr1-1_0432

2089. Deoxyribokinase (DRBK_no_1_fwd)
   ATP + Deoxyribose → H+ + ADP + 2-Deoxy-D-ribose 5-phosphate  (cytoplasm)
   Genes: PAS_chr3_0604

2090. fatty-acid--CoA ligase (tetradecenoate) (FACOAL141_no_1_fwd)
   ATP + CoA + tetradecenoate → Diphosphate + AMP + Tetradecenoyl-CoA  (cytoplasm)
   Genes: PAS_chr2-1_0785

2091. fatty-acid--CoA ligase (hexadecenoate) (FACOAL161_no_1_fwd)
   ATP + CoA + Hexadecenoate → Diphosphate + AMP + Hexadecenoyl-CoA  (cytoplasm)
   Genes: PAS_chr2-1_0785

2092. hydroxyacylglutathione hydrolase, mitochondrial (GLYOXm_no_1_fwd)
   H2O + (R)-S-Lactoylglutathione → H+ + Reduced glutathione + D-Lactate  (mitochondrion)
   Genes: PAS_chr3_0783

2093. glutathione peroxidase, mitochondria (GTHPm_no_1_fwd)
   H2O2 + 2 Reduced glutathione → 2 H2O + Oxidized glutathione  (mitochondrion)
   Genes: PAS_chr1-4_0207

2094. glutathione oxidoreductase (GTHOm_no_1_fwd)
   H+ + NADPH + Oxidized glutathione → NADP + 2 Reduced glutathione  (mitochondrion)
   Genes: PAS_chr1-4_0207

2095. glutathione peroxidase, mitochondria (GTHPm_no_2_fwd)
   H2O2 + 2 Reduced glutathione → 2 H2O + Oxidized glutathione  (mitochondrion)
   Genes: PAS_chr2-2_0382

2096. glutathione oxidoreductase (GTHOm_no_2_fwd)
   H+ + NADPH + Oxidized glutathione → NADP + 2 Reduced glutathione  (mitochondrion)
   Genes: PAS_chr3_1011

2097. D-lactate dehydrogenase, mitochondrial (D_LACDm_no_1_fwd)
   2 Ferricytochrome c + D-Lactate → 2 H+ + Pyruvate + 2 Ferrocytochrome C  (mitochondrion)
   Genes: PAS_chr3_0674

2098. Cytochrome c peroxidase, mitochondrial (CCP2m_no_1_fwd)
   2 H+ + H2O2 + 2 Ferrocytochrome C → 2 H2O + 2 Ferricytochrome c  (mitochondrion)
   Genes: PAS_chr2-2_0127

2099. L-Lactate dehydrogenase, mitochondrial (L_LACDm_no_1_fwd)
   2 Ferricytochrome c + L-Lactate → 2 H+ + Pyruvate + 2 Ferrocytochrome C  (mitochondrion)
   Genes: PAS_chr3_0674

2100. Cytochrome c peroxidase, mitochondrial (CCP2m_no_2_fwd)
   2 H+ + H2O2 + 2 Ferrocytochrome C → 2 H2O + 2 Ferricytochrome c  (mitochondrion)
   Genes: PAS_chr2-1_0115

2101. L-Lactate dehydrogenase, mitochondrial (L_LACDm_no_2_fwd)
   2 Ferricytochrome c + L-Lactate → 2 H+ + Pyruvate + 2 Ferrocytochrome C  (mitochondrion)
   Genes: PAS_chr3_1021

2102. Cytochrome c peroxidase, mitochondrial (CCP2m_no_3_fwd)
   2 H+ + H2O2 + 2 Ferrocytochrome C → 2 H2O + 2 Ferricytochrome c  (mitochondrion)
   Genes: PAS_chr4_0018

2103. D-lactate dehydrogenase, mitochondrial (D_LACDm_no_2_fwd)
   2 Ferricytochrome c + D-Lactate → 2 H+ + Pyruvate + 2 Ferrocytochrome C  (mitochondrion)
   Genes: PAS_chr3_1021

2104. D-lactate dehydrogenase, mitochondrial (D_LACDm_no_3_fwd)
   2 Ferricytochrome c + D-Lactate → 2 H+ + Pyruvate + 2 Ferrocytochrome C  (mitochondrion)
   Genes: PAS_chr4_0018

2105. homocitrate synthase (HCITSn_no_1_fwd)
   H2O + 2-Oxoglutarate + Acetyl-CoA → H+ + CoA + Homocitrate  (nucleus)
   Genes: PAS_chr1-1_0313

2106. hydroxymethylpyrimidine kinase (ATP) (HMPK1_no_1_fwd)
   ATP + 4-Amino-5-hydroxymethyl-2-methylpyrimidine → H+ + ADP + 4-Amino-2-methyl-5-phosphomethylpyrimidine  (cytoplasm)
   Genes: PAS_chr3_0842

2107. hydroxymethylpyrimidine kinase (ATP) (HMPK1_no_2_fwd)
   ATP + 4-Amino-5-hydroxymethyl-2-methylpyrimidine → H+ + ADP + 4-Amino-2-methyl-5-phosphomethylpyrimidine  (cytoplasm)
   Genes: PAS_chr1-4_0141

2108. L-hydroxyproline reductase (NADP) (HPROb_no_1_fwd)
   2 H+ + NADPH + L-1-Pyrroline-3-hydroxy-5-carboxylate → NADP + trans-4-Hydroxy-L-proline  (cytoplasm)
   Genes: PAS_chr4_0398

2109. L-hydroxyproline dehydrogenase (NAD), mitochondrial (HPROxm_no_1_fwd)
   NAD+ + trans-4-Hydroxy-L-proline → 2 H+ + NADH + L-1-Pyrroline-3-hydroxy-5-carboxylate  (mitochondrion)
   Genes: PAS_chr2-2_0496

2110. L-1-pyrroline-3-hydroxy-5-carboxylate dehydrogenase (PHCDm_no_1_fwd)
   2 H2O + NAD+ + L-1-Pyrroline-3-hydroxy-5-carboxylate → H+ + NADH + L-erythro-4-Hydroxyglutamate  (mitochondrion)
   Genes: PAS_chr2-2_0496

2111. L-4-hydroxyglutamate semialdehyde dehydrogenase, mitochondrial (4HGLSDm_no_1_rvs)
   2 H+ + NADH + L-erythro-4-Hydroxyglutamate → H2O + NAD+ + L-4-Hydroxyglutamate semialdehyde  (mitochondrion)
   Genes: PAS_chr2-2_0496

2112. L-4-hydroxyglutamate semialdehyde dehydrogenase, mitochondrial (4HGLSDm_no_1_fwd)
   H2O + NAD+ + L-4-Hydroxyglutamate semialdehyde → 2 H+ + NADH + L-erythro-4-Hydroxyglutamate  (mitochondrion)
   Genes: PAS_chr2-2_0496

2113. L-hydroxyproline dehydrogenase (NADP), mitochondrial (HPROym_no_1_fwd)
   NADP + trans-4-Hydroxy-L-proline → 2 H+ + NADPH + L-1-Pyrroline-3-hydroxy-5-carboxylate  (mitochondrion)
   Genes: PAS_chr2-2_0496

2114. Isocitrate dehydrogenase (NADP+) (ICDHyp_no_1_fwd)
   Isocitrate + NADP → 2-Oxoglutarate + NADPH + CO2  (peroxisome)
   Genes: PAS_chr2-1_0580

2115. inositol-1,4,5-triphosphate 6-kinase, nucleus (MI145P6Kn_no_1_fwd)
   ATP + 1D-myo-Inositol 1,4,5-trisphosphate → ADP + H+ + 1D-myo-Inositol 1,4,5,6-tetrakisphosphate  (nucleus)
   Genes: PAS_chr1-4_0293

2116. inositol-1,4,5,6- tetrakisphosphate 3-kinase, nucleus (MI1456PKn_no_1_fwd)
   ATP + 1D-myo-Inositol 1,4,5,6-tetrakisphosphate → ADP + H+ + 1D-myo-Inositol 1,3,4,5,6-pentakisphosphate  (nucleus)
   Genes: PAS_chr1-4_0293

2117. inositol-1,3,4,5,6-pentakisphosphate 2-kinase, nuclear (MI13456PKn_no_1_fwd)
   ATP + 1D-myo-Inositol 1,3,4,5,6-pentakisphosphate → ADP + H+ + myo-Inositol hexakisphosphate  (nucleus)
   Genes: PAS_chr3_0630

2118. inositol-1,4,5-trisphosphate 3-kinase, nucleus (MI145PKn_no_1_fwd)
   ATP + 1D-myo-Inositol 1,4,5-trisphosphate → ADP + H+ + 1D-myo-Inositol 1,3,4,5-tetrakisphosphate  (nucleus)
   Genes: PAS_chr1-4_0293

2119. inositol-1,3,4,5-triphosphate 6-kinase, nucleus (MI1345PKn_no_1_fwd)
   ATP + 1D-myo-Inositol 1,3,4,5-tetrakisphosphate → ADP + H+ + 1D-myo-Inositol 1,3,4,5,6-pentakisphosphate  (nucleus)
   Genes: PAS_chr1-4_0293

2120. NADH dehydrogenase, mitochondrial (NADH2_u6m_no_1_fwd)
   H+ + NADH + Ubiquinone-6 → NAD+ + Ubiquinol-6  (mitochondrion)
   Genes: PAS_chr1-4_0299

2121. NADH dehydrogenase, mitochondrial (NADH2_u6m_no_2_fwd)
   H+ + NADH + Ubiquinone-6 → NAD+ + Ubiquinol-6  (mitochondrion)
   Genes: PAS_chr3_1119

2122. nucleoside-diphosphatase (ADP) (NDP1_no_1_fwd)
   H2O + ADP → H+ + Phosphate + AMP  (cytoplasm)
   Genes: PAS_chr1-1_0063

2123. nucleoside-diphosphatase (GDP), Golgi (NDP3g_no_1_fwd)
   H2O + GDP → Phosphate + H+ + GMP  (Golgi)
   Genes: PAS_chr4_0021

2124. nicotinate-nucleotide diphosphorylase (carboxylating), mitochondrial (NNDPRm_no_1_fwd)
   2 H+ + 5-Phospho-alpha-D-ribose 1-diphosphate + Quinolinate → Diphosphate + CO2 + Nicotinate D-ribonucleotide  (mitochondrion)
   Genes: PAS_chr3_0915

2125. nitrilase (NTRLASE2_no_1_fwd)
   2 H2O + alpha-Aminopropiononitrile → Ammonium + L-Alanine  (cytoplasm)
   Genes: PAS_chr2-1_0037

2126. nitrilase (NTRLASE2_no_2_fwd)
   2 H2O + alpha-Aminopropiononitrile → Ammonium + L-Alanine  (cytoplasm)
   Genes: PAS_chr2-2_0070

2127. nitrilase (NTRLASE2_no_3_fwd)
   2 H2O + alpha-Aminopropiononitrile → Ammonium + L-Alanine  (cytoplasm)
   Genes: PAS_chr3_0743

2128. nitrilase (NTRLASE3_no_1_fwd)
   2 H2O + gamma-Amino-gamma-cyanobutanoate → Ammonium + L-Glutamate  (cytoplasm)
   Genes: PAS_chr2-1_0037

2129. nitrilase (NTRLASE3_no_2_fwd)
   2 H2O + gamma-Amino-gamma-cyanobutanoate → Ammonium + L-Glutamate  (cytoplasm)
   Genes: PAS_chr2-2_0070

2130. nitrilase (NTRLASE3_no_3_fwd)
   2 H2O + gamma-Amino-gamma-cyanobutanoate → Ammonium + L-Glutamate  (cytoplasm)
   Genes: PAS_chr3_0743

2131. 2-oxo-4-methyl-3-carboxypentanoate decarboxylation (OMCDCm_no_1_fwd)
   H+ + 3-Carboxy-4-methyl-2-oxopentanoate → CO2 + 4-Methyl-2-oxopentanoate  (mitochondrion)
   Genes: PAS_chr4_0248

2132. 3',5'-cyclic-nucleotide phosphodiesterase (PDE3_no_1_fwd)
   H2O + 3',5'-Cyclic IMP → H+ + IMP  (cytoplasm)
   Genes: PAS_FragB_0008

2133. 3',5'-cyclic-nucleotide phosphodiesterase (PDE5_no_1_fwd)
   H2O + 3',5'-Cyclic CMP → H+ + CMP  (cytoplasm)
   Genes: PAS_FragB_0008

2134. Phosphofructokinase (PFK_2_no_1_fwd)
   ATP + D-Tagatose 6-phosphate → H+ + ADP + D-Tagatose 1,6-biphosphate  (cytoplasm)
   Genes: PAS_chr1-4_0047 and PAS_chr2-1_0402

2135. poylamine oxidase (POLYAO2_no_1_fwd)
   H2O + Oxygen + N1-Acetylspermine → H2O2 + 3-Aminopropanal + N1-Acetylspermidine  (cytoplasm)
   Genes: PAS_chr3_0922

2136. polyamine oxidase (POLYAO_no_1_fwd)
   H2O + Oxygen + N1-Acetylspermidine → H2O2 + 3-Aminopropanal + N-Acetylputrescine  (cytoplasm)
   Genes: PAS_chr3_0922

2137. riboflavin kinase, mitochondrial (RBFKm_no_1_fwd)
   ATP + Riboflavin → H+ + ADP + FMN  (mitochondrion)
   Genes: PAS_chr4_0996

2138. ribonucleoside-diphosphate reductase, nuclear (RNDR1n_no_1_fwd)
   ADP + Reduced thioredoxin → H2O + dADP + Oxidized thioredoxin  (nucleus)
   Genes: PAS_chr4_0284

2139. ribonucleoside-diphosphate reductase, nuclear (RNDR1n_no_2_fwd)
   ADP + Reduced thioredoxin → H2O + dADP + Oxidized thioredoxin  (nucleus)
   Genes: PAS_chr4_0197 and PAS_chr1-1_0282

2140. ribonucleoside-diphosphate reductase (GDP), nuclear (RNDR2n_no_1_fwd)
   Reduced thioredoxin + GDP → H2O + Oxidized thioredoxin + dGDP  (nucleus)
   Genes: PAS_chr4_0284

2141. ribonucleoside-diphosphate reductase (GDP), nuclear (RNDR2n_no_2_fwd)
   Reduced thioredoxin + GDP → H2O + Oxidized thioredoxin + dGDP  (nucleus)
   Genes: PAS_chr4_0197 and PAS_chr1-1_0282

2142. ribonucleoside-diphosphate reductase (CDP), nuclear (RNDR3n_no_1_fwd)
   Reduced thioredoxin + CDP → H2O + Oxidized thioredoxin + dCDP  (nucleus)
   Genes: PAS_chr4_0284

2143. ribonucleoside-diphosphate reductase (CDP), nuclear (RNDR3n_no_2_fwd)
   Reduced thioredoxin + CDP → H2O + Oxidized thioredoxin + dCDP  (nucleus)
   Genes: PAS_chr4_0197 and PAS_chr1-1_0282

2144. ribonucleoside-diphosphate reductase (UDP), nuclear (RNDR4n_no_1_fwd)
   UDP + Reduced thioredoxin → H2O + Oxidized thioredoxin + dUDP  (nucleus)
   Genes: PAS_chr4_0284

2145. uridylate kinase (dUMP), nuclear (URIDK2rn_no_1_rvs)
   ADP + dUDP → ATP + dUMP  (nucleus)
   Genes: PAS_chr2-1_0543

2146. uridylate kinase (dUMP), nuclear (URIDK2rn_no_1_fwd)
   ATP + dUMP → ADP + dUDP  (nucleus)
   Genes: PAS_chr2-1_0543

2147. ribonucleoside-diphosphate reductase (UDP), nuclear (RNDR4n_no_2_fwd)
   UDP + Reduced thioredoxin → H2O + Oxidized thioredoxin + dUDP  (nucleus)
   Genes: PAS_chr4_0197 and PAS_chr1-1_0282

2148. ribosylnicotinamide kinase (RNMK_no_1_fwd)
   ATP + N-Ribosylnicotinamide → H+ + ADP + Nicotinamide D-ribonucleotide  (cytoplasm)
   Genes: PAS_chr2-2_0359

2149. nicotinamide-nucleotide adenylyltransferase (NMNAT_no_1_fwd)
   H+ + ATP + Nicotinamide D-ribonucleotide → Diphosphate + NAD+  (cytoplasm)
   Genes: PAS_chr1-4_0181

2150. thiamin diphosphatase, extracellular (THMDPe_no_1_fwd)
   2 H2O + Thiamine diphosphate → 2 Phosphate + H+ + Thiamine  (extracellular)
   Genes: PAS_chr2-1_0103

2151. thiamin phosphatase, extracellular (THMPe_no_1_fwd)
   H2O + Thiamin monophosphate → Phosphate + Thiamine  (extracellular)
   Genes: PAS_chr2-1_0103

2152. L-threonine deaminase, mitochondrial (THRD_Lm_no_1_fwd)
   L-Threonine → Ammonium + 2-Oxobutanoate  (mitochondrion)
   Genes: PAS_chr1-4_0243

2153. UMP kinase, nuclear (UMPKn_no_1_rvs)
   ADP + UDP → ATP + UMP  (nucleus)
   Genes: PAS_chr2-1_0543

2154. UMP kinase, nuclear (UMPKn_no_1_fwd)
   ATP + UMP → ADP + UDP  (nucleus)
   Genes: PAS_chr2-1_0543

2155. xylose reductase (XYLR_no_1_fwd)
   H+ + NADPH + D-Xylose → NADP + Xylitol  (cytoplasm)
   Genes: PAS_chr2-1_0573

2156. xylose reductase (XYLR_no_2_fwd)
   H+ + NADPH + D-Xylose → NADP + Xylitol  (cytoplasm)
   Genes: PAS_chr3_0744

2157. nucleoside-diphosphatase (UDP) (NDP7_no_1_fwd)
   H2O + UDP → H+ + Phosphate + UMP  (cytoplasm)
   Genes: PAS_chr1-1_0063

2158. NAD synthase (nh3), nuclear (NADS1n_no_1_fwd)
   ATP + Ammonium + Deamino-NAD+ → H+ + Diphosphate + AMP + NAD+  (nucleus)
   Genes: PAS_chr4_0233

2159. trans-pentaprenyltranstransferase, mitochondrial (PPTTm_no_1_fwd)
   Isopentenyl diphosphate + All trans Pentaprenyl diphosphate → Diphosphate + all-trans-Hexaprenyl diphosphate  (mitochondrion)
   Genes: PAS_chr4_0819

2160. Hydroxybenzoate octaprenyltransferase, mitochondrial (HBZOPT6m_no_1_fwd)
   4-Hydroxybenzoate + all-trans-Hexaprenyl diphosphate → Diphosphate + 3-Hexaprenyl-4-hydroxybenzoate  (mitochondrion)
   Genes: PAS_chr3_0291

2161. 3-Hexaprenyl-4,5-dihydroxybenzoate hydroxylase, mitochondrial (3OPHB5Hm_no_1_fwd)
   0.5 Oxygen + 3-Hexaprenyl-4-hydroxybenzoate → 3-Hexaprenyl-4,5-dihydroxybenzoate  (mitochondrion)
   Genes: PAS_chr2-2_0303

2162. S-adenosyl-L-methionine:3-hexaprenyl-4,5-dihydroxylate O-methyltransferase, mitochondrial (3DH5HPBMTm_no_1_fwd)
   S-Adenosyl-L-methionine + 3-Hexaprenyl-4,5-dihydroxybenzoate → H+ + S-Adenosyl-L-homocysteine + 3-Hexaprenyl-4-hydroxy-5-methoxybenzoate  (mitochondrion)
   Genes: PAS_chr3_0169

2163. S-Adenosyl-L-methionine:tRNA guanine N2-methyltransferase (TRNAALAMET_no_1_rvs)
   S-Adenosyl-L-homocysteine + tRNA containing N2-methylguanine → tRNA(Ala) + S-Adenosyl-L-methionine  (mitochondrion)
   Genes: PAS_chr2-1_0090

2164. S-Adenosyl-L-methionine:tRNA guanine N2-methyltransferase (TRNAALAMET_no_1_fwd)
   tRNA(Ala) + S-Adenosyl-L-methionine → S-Adenosyl-L-homocysteine + tRNA containing N2-methylguanine  (mitochondrion)
   Genes: PAS_chr2-1_0090

2165. S-Adenosyl-L-methionine:tRNA guanine N2-methyltransferase (TRNAGUAMETm_no_1_rvs)
   S-Adenosyl-L-homocysteine + tRNA containing N2-methylguanine → S-Adenosyl-L-methionine + tRNA guanine  (mitochondrion)
   Genes: PAS_chr2-1_0090

2166. S-Adenosyl-L-methionine:tRNA guanine N2-methyltransferase (TRNAGUAMETm_no_1_fwd)
   S-Adenosyl-L-methionine + tRNA guanine → S-Adenosyl-L-homocysteine + tRNA containing N2-methylguanine  (mitochondrion)
   Genes: PAS_chr2-1_0090

2167. 2-hexaprenyl-3-methyl-5-hydroxy-6-methoxy-1,4-benzoquinone methyltransferase, mitochondrial (2HMHMBQMTm_no_1_fwd)
   S-Adenosyl-L-methionine + 3-demethylubiquinol-6 → Ubiquinol-6 + S-Adenosyl-L-homocysteine  (mitochondrion)
   Genes: PAS_chr3_0169

2168. 2-hexaprenyl-6-methoxy-1,4-benzoquinone methyltransferase, mitochondrial (2HPMBQMTm_no_1_fwd)
   S-Adenosyl-L-methionine + 2-Hexaprenyl-6-methoxy-1,4-benzoquinone → H+ + S-Adenosyl-L-homocysteine + 2-Hexaprenyl-3-methyl-6-methoxy-1,4-benzoquinone  (mitochondrion)
   Genes: PAS_chr2-1_0615

2169. 2-hexaprenyl-3-methyl-6-methoxy-1,4-benzoquinone monooxygenase, mitochondrial (2HPMMBQMOm_no_1_fwd)
   H+ + Oxygen + 2 NADPH + 2-Hexaprenyl-3-methyl-6-methoxy-1,4-benzoquinone → H2O + 2 NADP + 3-demethylubiquinol-6  (mitochondrion)
   Genes: PAS_chr1-1_0169

2170. 2-hexaprenyl-3-methyl-6-methoxy-1,4-benzoquinone monooxygenase, mitochondrial (2HPMMBQMOm_no_2_fwd)
   H+ + Oxygen + 2 NADPH + 2-Hexaprenyl-3-methyl-6-methoxy-1,4-benzoquinone → H2O + 2 NADP + 3-demethylubiquinol-6  (mitochondrion)
   Genes: PAS_chr2-2_0303

2171. 2-hexaprenyl-6-methoxy-1,4-benzoquinone methyltransferase, mitochondrial (2HPMBQMTm_no_2_fwd)
   S-Adenosyl-L-methionine + 2-Hexaprenyl-6-methoxy-1,4-benzoquinone → H+ + S-Adenosyl-L-homocysteine + 2-Hexaprenyl-3-methyl-6-methoxy-1,4-benzoquinone  (mitochondrion)
   Genes: PAS_chr2-1_0763

2172. 2-hexaprenyl-6-methoxy-1,4-benzoquinone methyltransferase, mitochondrial (2HPMBQMTm_no_3_fwd)
   S-Adenosyl-L-methionine + 2-Hexaprenyl-6-methoxy-1,4-benzoquinone → H+ + S-Adenosyl-L-homocysteine + 2-Hexaprenyl-3-methyl-6-methoxy-1,4-benzoquinone  (mitochondrion)
   Genes: PAS_chr1-1_0169

2173. phospholipase B (phosphatidylinositol), yeast-specific (extracellular) (PLBP1I_PPe_no_1_fwd)
   2 H2O + phosphatidyl-1D-myo-inositol, yeast-specific → 2 H+ + 2 Average fatty acid + sn-Glycero-3-phospho-1-inositol  (extracellular)
   Genes: PAS_chr4_0153

2174. glucan 1,4-alpha-glucosidase, vacuole (GLCGSDv_no_1_fwd)
   H2O + Glycogen → D-Glucose  (vacuole)
   Genes: PAS_chr4_0579

2175. aldehyde dehydrogenase (2-methylbutanol, NAD), mitochondrial (ALCD22xim_no_1_fwd)
   H+ + NADH + 2-Methylbutanal → NAD+ + 2-methyl-1-butanol  (mitochondrion)
   Genes: PAS_chr2-1_0472

2176. aldehyde dehydrogenase (isobutyl alcohol, NAD), mitochondrial (ALCD23xim_no_1_fwd)
   H+ + NADH + 2-methylpropanal → NAD+ + Isobutyl alcohol  (mitochondrion)
   Genes: PAS_chr2-1_0472

2177. aldehyde dehydrogenase (isoamyl alcohol, NAD), mitochondrial (ALCD24xim_no_1_fwd)
   H+ + NADH + 3-Methylbutanal → NAD+ + Isoamyl alcohol  (mitochondrion)
   Genes: PAS_chr2-1_0472

2178. aldehyde dehydrogenase (2-phenylethanol, NAD), mitochondrial (ALCD25xim_no_1_fwd)
   H+ + NADH + Phenylacetaldehyde → NAD+ + 2-Phenylethanol  (mitochondrion)
   Genes: PAS_chr2-1_0472

2179. aldehyde dehydrogenase (tryptophol, NAD), mitochondrial (ALCD26xim_no_1_fwd)
   H+ + NADH + Indole-3-acetaldehyde → NAD+ + Indole-3-ethanol  (mitochondrion)
   Genes: PAS_chr2-1_0472

2180. CoA hydrolase (peroxisomal) (COAHLp_no_1_fwd)
   H2O + CoA → 2 H+ + Adenosine 3',5'-bisphosphate + Pantetheine 4'-phosphate  (peroxisome)
   Genes: PAS_chr3_0578

2181. phosphatidylinositol 4-kinase, nuclear, yeast-specifc (PIN4Kn_PP_no_1_fwd)
   ATP + phosphatidyl-1D-myo-inositol, yeast-specific → ADP + H+ + 1-Phosphatidyl-1D-myo-inositol 4-phosphate  (nucleus)
   Genes: PAS_chr1-4_0380

2182. sphingoid base-phosphate phosphatase (phytosphingosine 1-phosphate), endoplasmic reticulum (SBPP2er_no_1_fwd)
   H2O + Phytosphingosine 1-phosphate → Phosphate + Phytosphingosine  (endoplasmic reticulum)
   Genes: PAS_chr3_0597